Sphingolipid metabolism in Cutibacterium acnes TypeIA2 P acn31
Subsystem of AGORA2 Cutibacterium acnes TypeIA2 P acn31, a genome-scale metabolic model of Cutibacterium acnes TypeIA2 P acn31, version 2.01. It holds 11 reactions and 10 genes.

reaction | equation | compartment | EC | gene rule | PMID
N-Acetyl-D-galactosaminyl-(N-acetylneuraminyl)-D-galactosyl-D-glucosylceramide Hydrolase | N-Acetyl-D-galactosaminyl-1,4-beta-N-acetylneuraminyl-2,3-alpha-D- galactosyl-1,4-beta-D-glucosylceramide + H2O ⇌ N-acetylneuraminate + GA2 | cytosol | - | TIA2EST36_RS04910 | -
(N-Acetylneuraminyl)-D-galactosyl-D-glucosylceramide hydrolase | beta-D-Galactosyl-1,4-beta-D-glucosylceramide + N-acetylneuraminate ⇌ alpha-N-acetylneuraminosyl-(2->3)-beta-D-galactosyl-(1->4)-beta-D-glucosylceramide(1-) + H2O | cytosol | - | TIA2EST36_RS04910 | -
beta-D-Galactosyl-1,4-beta-D-glucosylceramide galactohydrolase | beta-D-Galactosyl-1,4-beta-D-glucosylceramide + H2O ⇌ D-Galactose + D-glucosyl-N-acylsphingosine | cytosol | - | WP_002525147.1 or WP_014167058.1 or TIA2EST36_RS08970 or TIA2EST36_RS08405 or TIA2EST36_RS08400 | -
beta-D-Galactosyl-1,4-beta-D-glucosylceramide galactohydrolase | beta-D-Galactosyl-1,4-beta-D-glucosylceramide + H2O ⇌ beta D-Galactose + D-glucosyl-N-acylsphingosine | cytosol | - | TIA2EST36_RS08970 or WP_002525147.1 or WP_014167058.1 or TIA2EST36_RS08400 or TIA2EST36_RS08405 | -
Phosphatidate Phosphatase | ceramide 1-phosphate(2-) + H2O → N-acylsphingosine + phosphate | cytosol | 3.1.3.4 | WP_032496928.1 | -
Phosphatidate Phosphatase | H2O + sphingosine 1-phosphate(1-) → phosphate + sphingosine(1+) | cytosol | 3.1.3.4 | WP_032496928.1 | -
Sphingomyelin Phosphodiesterase | H2O + sphingomyelin betaine → choline phosphate(1-) + N-acylsphingosine + H+ | cytosol | 3.1.4.12 | TIA2EST36_RS09205 or TIA2EST36_RS09210 | -
S-Adenosyl-L-Methionine:Phosphodimethylethanolamine N-Methyltransferase | Phosphodimethylethanolamine + S-Adenosyl-L-methionine ⇌ S-Adenosyl-L-homocysteine + choline phosphate(1-) | cytosol | 2.1.1.103 | WP_002515085.1 | -
S-Adenosyl-L-Methionine:Methylethanolamine Phosphate N-Methyltransferase | N-methylethanolaminium phosphate(1-) + S-Adenosyl-L-methionine ⇌ Phosphodimethylethanolamine + S-Adenosyl-L-homocysteine + 2 H+ | cytosol | 2.1.1.103 | WP_002515085.1 | -
Sialidase, Cytosol (Neu2) | N-acetylneuraminosyl-D-galactosyl-N-acetyl-D-galactosaminyl-(N-acetylneuraminosyl)-D-galactosyl-D-glucosylceramide dianion + H2O → N-acetylneuraminate + ganglioside GM1 | cytosol | - | TIA2EST36_RS04910 | -
3-Sn-Phosphatidate Phosphohydrolase Sphingolipid Metabolism | H2O + (2S,3R)-2-azaniumyl-3-hydroxyoctadecyl phosphate → phosphate + sphinganine(1+) | cytosol | 3.1.3.4 | WP_032496928.1 | -

Genes: TIA2EST36_RS04910, WP_002525147.1, WP_014167058.1, TIA2EST36_RS08970, TIA2EST36_RS08405, TIA2EST36_RS08400, WP_032496928.1, TIA2EST36_RS09205, TIA2EST36_RS09210, WP_002515085.1